One subsystem of Path2Models BMID000000142756, a genome-scale metabolic model of Streptococcus suis D9: 68 reactions and 45 genes.
The model assigns no subsystems; reactions are grouped by the KEGG pathway of their KEGG reaction, so a group may be only a fragment of its pathway. Arrows are two-way because the pipeline did not curate directions.

reaction | equation | compartment | EC | gene rule | PMID
ATP:UMP phosphotransferase | UDP + ADP ⇌ ATP + UMP(2-) | intracellular | 2.7.4.14, 2.7.4.22, 2.7.4.25, 2.7.4.4 | SSUD9_0665 or SSUD9_0718 | -
UMP:diphosphate phospho-alpha-D-ribosyltransferase | uracil + 5-phosphoribosyl diphosphate ⇌ diphosphate(3-) + UMP(2-) | intracellular | 2.4.2.9 | SSUD9_0938 or SSUD9_1541 | -
Orotidine-5'-phosphate:diphosphate phospho-alpha-D-ribosyl-transferase | orotate + 5-phosphoribosyl diphosphate ⇌ diphosphate(3-) + orotidine 5'-phosphate(3-) | intracellular | 2.4.2.10 | SSUD9_1151 | -
orotidine-5'-phosphate carboxy-lyase (UMP-forming) | H(+) + orotidine 5'-phosphate(3-) ⇌ CO(2) + UMP(2-) | intracellular | 4.1.1.23 | SSUD9_1153 | -
ATP:uridine 5'-phosphotransferase | H(+) + ADP + UMP(2-) ⇌ uridine + ATP | intracellular | 2.7.1.48 | SSUD9_1642 | -
UTP:uridine 5'-phosphotransferase | 2 H(+) + UDP + UMP(2-) ⇌ UTP (3-) + uridine | intracellular | 2.7.1.48 | SSUD9_1642 | -
GTP:uridine 5'-phosphotransferase | H(+) + uridine + GTP ⇌ H(+) + GDP(2-) + UMP(2-) | intracellular | 2.7.1.48 | SSUD9_1642 | -
GTP:cytidine 5'-phosphotransferase | H(+) + cytidine + GTP ⇌ H(+) + GDP(2-) + CMP | intracellular | 2.7.1.-, 2.7.1.48 | SSUD9_1642 | -
ITP:uridine 5'-phosphotransferase | 2 H(+) + UMP(2-) + IDP ⇌ uridine + ITP(3-) | intracellular | 2.7.1.48 | SSUD9_1642 | -
ITP:cytidine 5'-phosphotransferase | 2 H(+) + CMP + IDP ⇌ cytidine + ITP(3-) | intracellular | 2.7.1.48 | SSUD9_1642 | -
ATP:cytidine 5'-phosphotransferase | H(+) + CMP + ADP ⇌ ATP + cytidine | intracellular | 2.7.1.-, 2.7.1.48, 2.7.1.76 | SSUD9_1642 | -
UTP:cytidine 5'-phosphotransferase | 2 H(+) + UDP + CMP ⇌ UTP (3-) + cytidine | intracellular | 2.7.1.48 | SSUD9_1642 | -
dATP:cytidine 5'-phosphotransferase | H(+) + CMP + dADP ⇌ dATP + cytidine | intracellular | 2.7.1.48 | SSUD9_1642 | -
dGTP:cytidine 5'-phosphotransferase | 2 H(+) + CMP + dGDP ⇌ cytidine + dGTP(3-) | intracellular | 2.7.1.48 | SSUD9_1642 | -
dTTP:cytidine 5'-phosphotransferase | 2 H(+) + dTDP + CMP ⇌ cytidine + dTTP(3-) | intracellular | 2.7.1.48 | SSUD9_1642 | -
dCTP:cytidine 5'-phosphotransferase | 2 H(+) + CMP + dCDP ⇌ cytidine + dCTP(3-) | intracellular | 2.7.1.48 | SSUD9_1642 | -
dUTP:cytidine 5'-phosphotransferase | 2 H(+) + CMP + dUDP ⇌ cytidine + dUTP(3-) | intracellular | 2.7.1.48 | SSUD9_1642 | -
Cytidine-5'-monophosphate phosphohydrolase | H2O + CMP ⇌ cytidine + phosphate | intracellular | 3.1.3.1, 3.1.3.2, 3.1.3.5 | SSUD9_1529 | -
Cytidine aminohydrolase | H(+) + H2O + cytidine ⇌ NH4(+) + uridine | intracellular | 3.5.4.5 | SSUD9_1259 | -
UTP:ammonia ligase (ADP-forming) | 2 H(+) + CTP(3-) + ADP + phosphate ⇌ UTP (3-) + NH4(+) + ATP | intracellular | 6.3.4.2 | SSUD9_0365 | -
dCMP aminohydrolase | H(+) + H2O + dCMP(2-) ⇌ NH4(+) + dUMP | intracellular | 3.5.4.12, 3.5.4.14 | SSUD9_1630 | -
dUTP nucleotidohydrolase | H2O + dUTP(3-) ⇌ H(+) + diphosphate(3-) + dUMP | intracellular | 3.6.1.19, 3.6.1.23 | SSUD9_2057 or SSUD9_1714 | -
ATP:dUMP phosphotransferase | dUDP + ADP ⇌ dUMP + ATP | intracellular | 2.7.4.14, 2.7.4.22, 2.7.4.25, 2.7.4.4, 2.7.4.9, 2.7.4.- | SSUD9_0831 | -
ATP:deoxyuridine 5'-phosphotransferase | H(+) + dUMP + ADP ⇌ ATP + 2'-deoxyuridine | intracellular | 2.7.1.21, 2.7.1.76 | SSUD9_0993 | -
Deoxycytidine aminohydrolase | H(+) + H2O + 2'-deoxycytidine ⇌ NH4(+) + 2'-deoxyuridine | intracellular | 3.5.4.14, 3.5.4.5 | SSUD9_1259 | -
deoxyuridine:orthophosphate 2-deoxy-D-ribosyltransferase | 2'-deoxyuridine + phosphate ⇌ uracil + 2-deoxy-alpha-D-ribose 1-phosphate(2-) | intracellular | 2.4.2.1, 2.4.2.2, 2.4.2.23, 2.4.2.4 | SSUD9_1456 or SSUD9_1457 | -
5,10-Methylenetetrahydrofolate:dUMP C-methyltransferase | (6R)-5,10-methylenetetrahydrofolate + dUMP ⇌ dTMP + dihydrofolate(2-) | intracellular | 2.1.1.45 | SSUD9_0983 | -
ATP:dTMP phosphotransferase | dTDP + ADP ⇌ dTMP + ATP | intracellular | 2.7.4.12, 2.7.4.9 | SSUD9_0831 | -
Thymidylate 5'-phosphohydrolase | H2O + dTMP ⇌ thymidine + phosphate | intracellular | 3.1.3.35, 3.1.3.5 | SSUD9_1529 | -
ATP:thymidine 5'-phosphotransferase | H(+) + dTMP + ADP ⇌ ATP + thymidine | intracellular | 2.7.1.21 | SSUD9_0993 | -
UTP:RNA uridylyltransferase | diphosphate(3-) + A 3'-phosphopolynucleotide ⇌ UTP (3-) + A 3'-phosphopolynucleotide | intracellular | 2.7.7.48, 2.7.7.52, 2.7.7.6 | SSUD9_0103 or SSUD9_0131 or SSUD9_0132 or SSUD9_0364 or SSUD9_0441 | -
polyribonucleotide:phosphate uridylyltransferase | UDP + A 3'-phosphopolynucleotide ⇌ A 3'-phosphopolynucleotide + phosphate | intracellular | 2.7.7.8 | SSUD9_1949 | -
CTP:RNA cytidylyltransferase (DNA-directed) | A 3'-phosphopolynucleotide + CTP(3-) ⇌ diphosphate(3-) + A 3'-phosphopolynucleotide | intracellular | 2.7.7.48, 2.7.7.6 | SSUD9_0103 or SSUD9_0131 or SSUD9_0132 or SSUD9_0364 or SSUD9_0441 | -
polyribonucleotide:phosphate cytidylyltransferase | CDP + A 3'-phosphopolynucleotide ⇌ A 3'-phosphopolynucleotide + phosphate | intracellular | 2.7.7.8 | SSUD9_1949 | -
Deoxycytidine triphosphate:DNA deoxynucleotidyltransferase (DNA-directed) | diphosphate(3-) + DNA ⇌ dCTP(3-) + DNA | intracellular | 2.7.7.7 | SSUD9_0002 or SSUD9_0607 or SSUD9_0832 or SSUD9_1431 or SSUD9_1531 or SSUD9_1637 or SSUD9_1972 | -
dCTP:uridine 5'-phosphotransferase | 2 H(+) + dCDP + UMP(2-) ⇌ uridine + dCTP(3-) | intracellular | 2.7.1.48 | SSUD9_1642 | -
2'-Deoxyuridine 5'-triphosphate:oxydized-thioredoxin 2'-oxidoreductase | thioredoxin + CTP(3-) ⇌ thioredoxin disulfide + H2O + dCTP(3-) | intracellular | 1.17.4.2 | SSUD9_2123 | -
ATP:dCDP phosphotransferase | H(+) + ATP + dCDP ⇌ dCTP(3-) + ADP | intracellular | 2.7.4.6 | SSUD9_0988 | -
2'-Deoxyuridine 5'-diphosphate:oxidized-thioredoxin 2'-oxidoreductase | thioredoxin + UDP ⇌ thioredoxin disulfide + H2O + dUDP | intracellular | 1.17.4.1 | SSUD9_1365 or SSUD9_1366 | -
dUTP:uridine 5'-phosphotransferase | 2 H(+) + dUDP + UMP(2-) ⇌ uridine + dUTP(3-) | intracellular | 2.7.1.48 | SSUD9_1642 | -
2'-Deoxyuridine 5'-triphosphate:oxydized-thioredoxin 2'-oxidoreductase | thioredoxin disulfide + H2O + dUTP(3-) ⇌ UTP (3-) + thioredoxin | intracellular | 1.17.4.2 | SSUD9_2123 | -
NADPH:oxidized-thioredoxin oxidoreductase | H(+) + thioredoxin disulfide + NADPH ⇌ thioredoxin + NADP(+) | intracellular | 1.6.4.5, 1.8.1.9 | SSUD9_1743 or SSUD9_2008 | -
2'-Deoxycytidine diphosphate:oxidized-thioredoxin 2'-oxidoreductase | thioredoxin + CDP ⇌ thioredoxin disulfide + H2O + dCDP | intracellular | 1.17.4.1 | SSUD9_1365 or SSUD9_1366 | -
ATP:dCMP phosphotransferase | dCDP + ADP ⇌ dCMP(2-) + ATP | intracellular | 2.7.4.14, 2.7.4.25, 2.7.4.- | SSUD9_0718 | -
2'-Deoxycytidine 5'-monophosphate phosphohydrolase | H2O + dCMP(2-) ⇌ 2'-deoxycytidine + phosphate | intracellular | 3.1.3.-, 3.1.3.5 | SSUD9_1529 | -
dCDP nucleotidohydrolase | H2O + dCDP ⇌ H(+) + dCMP(2-) + phosphate | intracellular | 3.6.1.12, 3.6.1.15, 3.6.1.19, 3.6.1.6, 3.6.1.9 | SSUD9_0718 | -
ATP:UDP phosphotransferase | H(+) + UDP + ATP ⇌ UTP (3-) + ADP | intracellular | 2.7.4.6 | SSUD9_0988 | -
UTP:L-glutamine amido-ligase (ADP-forming) | 2 H(+) + CTP(3-) + ADP + L-glutamate + phosphate ⇌ UTP (3-) + H2O + ATP + L-glutamine zwitterion | intracellular | 6.3.4.2 | SSUD9_0365 | -
hydrogen-carbonate:L-glutamine amido-ligase (ADP-forming, carbamate-phosphorylating) | H2O + 2 ATP + L-glutamine zwitterion + bicarbonate ⇌ 2 H(+) + carbamoyl phosphate(2-) + 2 ADP + L-glutamate + phosphate | intracellular | 6.3.5.5 | SSUD9_0940 or SSUD9_0941 | -
carbamoyl-phosphate:L-aspartate carbamoyltransferase | H(+) + N-carbamoyl-L-aspartate(2-) + phosphate ⇌ carbamoyl phosphate(2-) + L-aspartate(1-) | intracellular | 2.1.3.2 | SSUD9_0939 | -
Uridine triphosphate pyrophosphohydrolase | H(+) + diphosphate(3-) + UMP(2-) ⇌ UTP (3-) + H2O | intracellular | 3.1.3.31, 3.1.4.1, 3.6.1.19, 3.6.1.23, 3.6.1.8, 3.6.1.9 | SSUD9_1714 | -
ATP:dUDP phosphotransferase | H(+) + ATP + dUDP ⇌ dUTP(3-) + ADP | intracellular | 2.7.4.6 | SSUD9_0988 | -
dATP:uridine 5'-phosphotransferase | H(+) + dADP + UMP(2-) ⇌ dATP + uridine | intracellular | 2.7.1.48 | SSUD9_1642 | -
dGTP:uridine 5'-phosphotransferase | 2 H(+) + dGDP + UMP(2-) ⇌ uridine + dGTP(3-) | intracellular | 2.7.1.48 | SSUD9_1642 | -
dTTP:uridine 5'-phosphotransferase | 2 H(+) + dTDP + UMP(2-) ⇌ uridine + dTTP(3-) | intracellular | 2.7.1.48 | SSUD9_1642 | -
deoxythymidine triphosphate:DNA deoxynucleotidyltransferase (DNA-directed) | diphosphate(3-) + DNA ⇌ dTTP(3-) + DNA | intracellular | 2.7.7.7 | SSUD9_0002 or SSUD9_0607 or SSUD9_0832 or SSUD9_1431 or SSUD9_1531 or SSUD9_1637 or SSUD9_1972 | -
ATP:dTDP phosphotransferase | H(+) + dTDP + ATP ⇌ dTTP(3-) + ADP | intracellular | 2.7.4.6 | SSUD9_0988 | -
Uridine 5'-monophosphate phosphohydrolase | H2O + UMP(2-) ⇌ uridine + phosphate | intracellular | 3.1.3.1, 3.1.3.2, 3.1.3.25, 3.1.3.31, 3.1.3.5, 3.1.4.16 | SSUD9_1529 | -
Cytidine:orthophosphate alpha-D-ribosyltransferase | cytidine + phosphate ⇌ alpha-D-ribose 1-phosphate(2-) + cytosine | intracellular | 2.4.2.2 | SSUD9_1261 | -
Cytidine ribohydrolase | H2O + cytidine ⇌ beta-D-ribose + cytosine | intracellular | 3.2.2.1, 3.2.2.3, 3.2.2.8 | SSUD9_1261 | -
(S)-dihydroorotate:fumarate oxidoreductase | orotate + succinate(2-) ⇌ (S)-dihydroorotate + fumarate(2-) | intracellular | 1.3.98.1 | SSUD9_0275 or SSUD9_1154 | -
(S)-dihydroorotate amidohydrolase | H2O + (S)-dihydroorotate ⇌ H(+) + N-carbamoyl-L-aspartate(2-) | intracellular | 3.5.2.3 | SSUD9_1148 | -
(S)-dihydroorotate:quinone oxidoreductase | orotate + a quinol ⇌ a quinone + (S)-dihydroorotate | intracellular | 1.3.5.2 | SSUD9_0275 or SSUD9_1154 | -
(S)-dihydroorotate:NAD+ oxidoreductase | H(+) + NADH(2-) + orotate ⇌ (S)-dihydroorotate + NAD(+) | intracellular | 1.3.1.14, 1.3.3.2, 1.3.99.11 | SSUD9_0275 or SSUD9_1154 | -
ATP:CDP phosphotransferase | H(+) + CDP + ATP ⇌ CTP(3-) + ADP | intracellular | 2.7.4.3, 2.7.4.6 | SSUD9_0988 | -
ATP:CMP phosphotransferase | CDP + ADP ⇌ ATP + CMP | intracellular | 2.7.4.14, 2.7.4.25, 2.7.4.3 | SSUD9_0718 | -
2',3'-Cyclic UMP 3'-nucleotidohydrolase | H2O + 2',3'-cyclic UMP ⇌ H(+) + 3'-UMP | intracellular | 3.1.4.16 | SSUD9_2108 | -
2',3'-Cyclic CMP 3'-nucleotidohydrolase | H2O + 2',3'-cyclic CMP ⇌ H(+) + 3'-CMP | intracellular | 3.1.4.16 | SSUD9_2108 | -

Genes: SSUD9_1365, SSUD9_1366, SSUD9_0665, SSUD9_0718, SSUD9_0940, SSUD9_0941, SSUD9_0939, SSUD9_1148, SSUD9_0275, SSUD9_1154, SSUD9_1151, SSUD9_1949, SSUD9_0103, SSUD9_0131, SSUD9_0132, SSUD9_0364, SSUD9_0441, SSUD9_0988, SSUD9_0365, SSUD9_0938, SSUD9_1541, SSUD9_1642, SSUD9_1529, SSUD9_1259, SSUD9_1261, SSUD9_1743, SSUD9_2008, SSUD9_2123, SSUD9_0002, SSUD9_0607, SSUD9_0832, SSUD9_1431, SSUD9_1531, SSUD9_1637, SSUD9_1972, SSUD9_1630, SSUD9_2057, SSUD9_1714, SSUD9_0831, SSUD9_0993, SSUD9_1456, SSUD9_1457, SSUD9_0983, SSUD9_1153, SSUD9_2108

Subsystem: Pyrimidine metabolism